One subsystem of Path2Models BMID000000141263, a genome-scale metabolic model of Yersinia pestis (strain D182038): 7 reactions and 2 genes.
The model assigns no subsystems; reactions are grouped by the KEGG pathway of their KEGG reaction, so a group may be only a fragment of its pathway. Arrows are two-way because the pipeline did not curate directions.

reaction | equation | compartment | EC | gene rule | PMID
4-carboxymethylenebut-2-en-4-olide lactonohydrolase | H2O + trans-dienelactone <=> H(+) + maleylacetate | intracellular | 3.1.1.45 | YPD8_3336 | -
4-Carboxymethylenebut-2-en-4-olide lactonohydrolase | H2O + 4-carboxylatomethylenebut-2-en-4-olide <=> H(+) + maleylacetate | intracellular | 3.1.1.45 | YPD8_3336 | -
4-carboxymethylenebut-2-en-4-olide lactonohydrolase | H2O + 2,5-dichloro-trans-dienelactone <=> H(+) + 2,5-dichloro-4-oxohex-2-enedioate(2-) | intracellular | 3.1.1.45 | YPD8_3336 | -
benzene,NADH:oxygene 1,2-oxidoreductase | H(+) + NADH(2-) + benzene + dioxygen <=> cis-1,2-dihydrobenzene-1,2-diol + NAD(+) | intracellular | 1.14.12.3 | YPD8_0750 | -
R05511 | H2O + cis-2-chloro-4-carboxylatomethylenebut-2-en-1,4-olide <=> H(+) + 2-chloromaleylacetate | intracellular | 3.1.1.45 | YPD8_3336 | -
Protoanemonin lactonohydrolase | H2O + protoanemonin <=> H(+) + cis-Acetylacrylate | intracellular | 3.1.1.45 | YPD8_3336 | -
2,3,5-trichlorodienelactone lactonohydrolase | H2O + 2,3,5-Trichlorodienelactone <=> H(+) + 2,3,5-trichloromaleylacetic acid | intracellular | 3.1.1.45 | YPD8_3336 | -

Subsystem: Chlorocyclohexane and chlorobenzene degradation